A KEGG organism pathway
Organism: Methylobacterium fujisawaense (Prokaryotes > Bacteria > Alphaproteobacteria > Methylobacterium)
Genes are placed on KEGG's reference pathway by orthology. The organism may not use every step.
Only part of this genome's gene assignments is listed here.

## Reaction sequence 1 (genes listed for only part of it)
1) Glycine <=> L-Serine. 5,10-Methylenetetrahydrofolate + Glycine + H2O <=> Tetrahydrofolate + L-Serine (R00945, EC 2.1.2.1). Catalysed by glycine hydroxymethyltransferase: glyA (ABC766_19585).
2) L-Serine <=> Hydroxypyruvate. L-Serine + Glyoxylate <=> Hydroxypyruvate + Glycine (R00588, EC 2.6.1.45). Catalysed by alanine-glyoxylate transaminase / serine-glyoxylate transaminase / serine-pyruvate transaminase: ABC766_21010.
3) Hydroxypyruvate <=> D-Glycerate. Reaction R01388.
4) D-Glycerate <=> 2-Phospho-D-glycerate. D-Glycerate + ATP <=> 2-Phospho-D-glycerate + ADP (R08572, EC 2.7.1.165). Catalysed by glycerate 2-kinase: ABC766_10060.
5) 2-Phospho-D-glycerate <=> Phosphoenolpyruvate. 2-Phospho-D-glycerate <=> Phosphoenolpyruvate + H2O (R00658, EC 4.2.1.11). Catalysed by enolase 1/2/3: eno (ABC766_04170).
6) Phosphoenolpyruvate <=> Oxaloacetate. Orthophosphate + Oxaloacetate <=> H2O + Phosphoenolpyruvate + CO2 (R00345, EC 4.1.1.31). Catalysed by phosphoenolpyruvate carboxylase: ABC766_21040.
7) Oxaloacetate <=> (S)-Malate. (S)-Malate + NAD+ <=> Oxaloacetate + NADH + H+ (R00342, EC 1.1.1.37). Catalysed by malate dehydrogenase: mdh (ABC766_04495).
8) (S)-Malate <=> L-Malyl-CoA. ATP + (S)-Malate + CoA <=> ADP + Orthophosphate + L-Malyl-CoA (R01256, EC 6.2.1.9). Catalysed by malate-CoA ligase subunit alpha: sucD (ABC766_21035).
9) L-Malyl-CoA <=> Glyoxylate. L-Malyl-CoA <=> Acetyl-CoA + Glyoxylate (R00473, EC 4.1.3.24). Catalysed by malyl-CoA/(S)-citramalyl-CoA lyase: ABC766_21045.
10) Glyoxylate <=> Glycine. Reaction R00588 (ABC766_21010), as in step 2 of reaction sequence 1.

## Reaction sequence 2
1) beta-D-Glucose 6-phosphate <=> D-Glucono-1,5-lactone 6-phosphate. beta-D-Glucose 6-phosphate + NADP+ <=> D-Glucono-1,5-lactone 6-phosphate + NADPH + H+ (R02736, EC 1.1.1.363, 1.1.1.49). Catalysed by glucose-6-phosphate 1-dehydrogenase: zwf (ABC766_17445), zwf (ABC766_19845). Alternatively: beta-D-Glucose 6-phosphate + NAD+ <=> D-Glucono-1,5-lactone 6-phosphate + NADH + H+ (R10907, EC 1.1.1.363). Catalysed by glucose-6-phosphate 1-dehydrogenase: zwf.
2) D-Glucono-1,5-lactone 6-phosphate <=> 6-Phospho-D-gluconate. D-Glucono-1,5-lactone 6-phosphate + H2O <=> 6-Phospho-D-gluconate (R02035, EC 3.1.1.31). Catalysed by 6-phosphogluconolactonase: pgl (ABC766_28270).
3) 6-Phospho-D-gluconate <=> D-Ribulose 5-phosphate. 6-Phospho-D-gluconate + NADP+ <=> D-Ribulose 5-phosphate + CO2 + NADPH + H+ (R01528, EC 1.1.1.44). Catalysed by 6-phosphogluconate dehydrogenase: gnd (ABC766_28275). Alternatively: 6-Phospho-D-gluconate + NAD+ <=> D-Ribulose 5-phosphate + CO2 + NADH + H+ (R10221, EC 1.1.1.343). Catalysed by 6-phosphogluconate dehydrogenase: gnd.

## Reaction sequence 3
1) beta-D-Glucose 6-phosphate <=> D-Glucono-1,5-lactone 6-phosphate. Reaction R02736 (zwf), as in step 1 of reaction sequence 2.
2) D-Glucono-1,5-lactone 6-phosphate <=> 6-Phospho-D-gluconate. Reaction R02035 (pgl), as in step 2 of reaction sequence 2.
3) 6-Phospho-D-gluconate <=> 2-Dehydro-3-deoxy-6-phospho-D-gluconate. 6-Phospho-D-gluconate <=> 2-Dehydro-3-deoxy-6-phospho-D-gluconate + H2O (R02036, EC 4.2.1.12). Catalysed by phosphogluconate dehydratase: edd (ABC766_22210).
4) 2-Dehydro-3-deoxy-6-phospho-D-gluconate <=> D-Glyceraldehyde 3-phosphate + Pyruvate (R05605, EC 4.1.2.14). Catalysed by 2-dehydro-3-deoxyphosphogluconate aldolase / (4S)-4-hydroxy-2-oxoglutarate aldolase: eda (ABC766_22205).

## Reaction sequence 4 (genes listed for only part of it)
1) Sulfate <=> Adenylyl sulfate. ATP + Sulfate <=> Diphosphate + Adenylyl sulfate (R00529, EC 2.7.7.4). Catalysed by sulfate adenylyltransferase subunit 1: cysN (ABC766_31435); sulfate adenylyltransferase subunit 2: cysD (ABC766_31440).
2) Adenylyl sulfate <=> 3'-Phosphoadenylyl sulfate. ATP + Adenylyl sulfate <=> ADP + 3'-Phosphoadenylyl sulfate (R00509, EC 2.7.1.25). Catalysed by adenylylsulfate kinase: cysC (ABC766_30970).
3) 3'-Phosphoadenylyl sulfate <=> Sulfite. Reaction R02021.
4) Sulfite <=> Hydrogen sulfide. Reaction R00858 or R00859.

## Reaction sequence 5 (genes listed for only part of it)
1) Acetyl-CoA <=> Acetoacetyl-CoA. 2 Acetyl-CoA <=> CoA + Acetoacetyl-CoA (R00238, EC 2.3.1.9). Catalysed by acetyl-CoA C-acetyltransferase: ABC766_05745, bktB (ABC766_16620).
2) Acetoacetyl-CoA <=> (R)-3-Hydroxybutanoyl-CoA. Reaction R01977.
3) (R)-3-Hydroxybutanoyl-CoA <=> Crotonoyl-CoA. (R)-3-Hydroxybutanoyl-CoA <=> Crotonoyl-CoA + H2O (R03027, EC 4.2.1.55). Catalysed by 3-hydroxybutyryl-CoA dehydratase: croR (ABC766_13650).
4) Crotonoyl-CoA <=> (2S)-Ethylmalonyl-CoA. (2S)-Ethylmalonyl-CoA + NADP+ <=> Crotonoyl-CoA + CO2 + NADPH + H+ (R09291, EC 1.3.1.85). Catalysed by crotonyl-CoA carboxylase/reductase: ccrA (ABC766_03585).
5) (2S)-Ethylmalonyl-CoA <=> (2R)-Ethylmalonyl-CoA (R09979, EC 5.1.99.1). Catalysed by methylmalonyl-CoA/ethylmalonyl-CoA epimerase: mce (ABC766_30160).
6) (2R)-Ethylmalonyl-CoA <=> (2S)-Methylsuccinyl-CoA (R09292, EC 5.4.99.63). Catalysed by ethylmalonyl-CoA mutase: ABC766_03580.
7) (2S)-Methylsuccinyl-CoA <=> 2-Methylfumaryl-CoA. Reaction R09293.
8) 2-Methylfumaryl-CoA <=> L-erythro-3-Methylmalyl-CoA. Reaction R05076.
9) L-erythro-3-Methylmalyl-CoA <=> Propanoyl-CoA + Glyoxylate. Propanoyl-CoA + Glyoxylate <=> L-erythro-3-Methylmalyl-CoA (R00934, EC 4.1.3.24). Catalysed by malyl-CoA/(S)-citramalyl-CoA lyase: ABC766_21045.
10) Glyoxylate <=> L-Malyl-CoA. Reaction R00473 (ABC766_21045), as in step 9 of reaction sequence 1.
11) L-Malyl-CoA <=> (S)-Malate. Reaction R10612.
12) From the product of step 9: Propanoyl-CoA <=> (S)-Methylmalonyl-CoA. ATP + Propanoyl-CoA + HCO3- <=> ADP + Orthophosphate + (S)-Methylmalonyl-CoA (R01859, EC 6.4.1.3). Catalysed by propionyl-CoA carboxylase alpha subunit: ABC766_26545.
13) (S)-Methylmalonyl-CoA <=> (R)-Methylmalonyl-CoA. (R)-Methylmalonyl-CoA <=> (S)-Methylmalonyl-CoA (R02765, EC 5.1.99.1). Catalysed by methylmalonyl-CoA/ethylmalonyl-CoA epimerase: mce.
14) (R)-Methylmalonyl-CoA <=> Succinyl-CoA. Reaction R00833.

## Reaction sequence 6 (genes listed for only part of it)
1) Acetyl-CoA <=> Pyruvate. Reaction R01196 or R10866.
2) Pyruvate <=> Phosphoenolpyruvate. ATP + Pyruvate + Orthophosphate <=> AMP + Phosphoenolpyruvate + Diphosphate (R00206, EC 2.7.9.1). Catalysed by pyruvate, orthophosphate dikinase: ppdK (ABC766_26270).
3) Phosphoenolpyruvate <=> Oxaloacetate. Reaction R00345 (ABC766_21040), as in step 6 of reaction sequence 1.
4) Oxaloacetate <=> (S)-Malate. Reaction R00342 (mdh), as in step 7 of reaction sequence 1.
5) (S)-Malate <=> Fumarate. (S)-Malate <=> Fumarate + H2O (R01082, EC 4.2.1.2). Catalysed by fumarate hydratase, class II: fumC (ABC766_14475), fumC (ABC766_16300).
6) Fumarate <=> Succinate. Quinone + Succinate <=> Hydroquinone + Fumarate (R02164, EC 1.3.5.1). Catalysed by succinate dehydrogenase flavoprotein subunit: sdhA (ABC766_06985); succinate dehydrogenase cytochrome b subunit: sdhC (ABC766_06995); succinate dehydrogenase membrane anchor subunit: sdhD (ABC766_06990).
7) Succinate <=> Succinyl-CoA. Reaction R00405.
8) Succinyl-CoA <=> 2-Oxoglutarate. Reaction R01197.
9) 2-Oxoglutarate <=> Isocitrate. Isocitrate + NADP+ <=> 2-Oxoglutarate + CO2 + NADPH + H+ (R00267, EC 1.1.1.42). Catalysed by isocitrate dehydrogenase: ABC766_10995.
10) Isocitrate <=> cis-Aconitate. Isocitrate <=> cis-Aconitate + H2O (R01900, EC 4.2.1.3). Catalysed by aconitate hydratase A / 2-methylisocitrate dehydratase: acnA (ABC766_21435).
11) cis-Aconitate <=> Citrate. Citrate <=> cis-Aconitate + H2O (R01325, EC 4.2.1.3). Catalysed by aconitate hydratase A / 2-methylisocitrate dehydratase: acnA.
12) Citrate <=> (3S)-Citryl-CoA. Reaction R01322.
13) (3S)-Citryl-CoA <=> Oxaloacetate + Acetyl-CoA. Reaction R00354.

## Reaction sequence 7 (genes listed for only part of it)
1) CO2 + D-Ribulose 1,5-bisphosphate <=> 3-Phospho-D-glycerate. Reaction R00024.
2) 3-Phospho-D-glycerate <=> 3-Phospho-D-glyceroyl phosphate. Reaction R01512.
3) 3-Phospho-D-glyceroyl phosphate <=> D-Glyceraldehyde 3-phosphate. D-Glyceraldehyde 3-phosphate + Orthophosphate + NAD+ <=> 3-Phospho-D-glyceroyl phosphate + NADH + H+ (R01061, EC 1.2.1.12). Catalysed by glyceraldehyde 3-phosphate dehydrogenase (phosphorylating): gap (ABC766_09890).
4) D-Glyceraldehyde 3-phosphate <=> Glycerone phosphate (R01015, EC 5.3.1.1). Catalysed by triosephosphate isomerase (TIM): tpiA (ABC766_23980).
5) D-Glyceraldehyde 3-phosphate + Glycerone phosphate <=> D-Fructose 1,6-bisphosphate. D-Fructose 1,6-bisphosphate <=> Glycerone phosphate + D-Glyceraldehyde 3-phosphate (R01068, EC 4.1.2.13). Catalysed by fructose-bisphosphate aldolase, class II: fba (ABC766_09910).
6) D-Fructose 1,6-bisphosphate <=> D-Fructose 6-phosphate. D-Fructose 1,6-bisphosphate + H2O <=> D-Fructose 6-phosphate + Orthophosphate (R00762, EC 3.1.3.11). Catalysed by fructose-1,6-bisphosphatase II / sedoheptulose-1,7-bisphosphatase: glpX (ABC766_25720).
7) D-Fructose 6-phosphate + D-Glyceraldehyde 3-phosphate <=> D-Erythrose 4-phosphate + D-Xylulose 5-phosphate. Reaction R01067.
8) D-Erythrose 4-phosphate + Glycerone phosphate <=> Sedoheptulose 1,7-bisphosphate. Sedoheptulose 1,7-bisphosphate <=> Glycerone phosphate + D-Erythrose 4-phosphate (R01829, EC 4.1.2.13). Catalysed by fructose-bisphosphate aldolase, class II: fba.
9) From the product of step 7: D-Erythrose 4-phosphate + D-Fructose 6-phosphate <=> Sedoheptulose 7-phosphate + D-Glyceraldehyde 3-phosphate. Reaction R08575.
10) From the product of step 8: Sedoheptulose 1,7-bisphosphate <=> Sedoheptulose 7-phosphate. Sedoheptulose 1,7-bisphosphate + H2O <=> Sedoheptulose 7-phosphate + Orthophosphate (R01845, EC 3.1.3.11, 3.1.3.37). Catalysed by fructose-1,6-bisphosphatase II / sedoheptulose-1,7-bisphosphatase: glpX.
11) Sedoheptulose 7-phosphate + D-Glyceraldehyde 3-phosphate <=> D-Ribose 5-phosphate + D-Xylulose 5-phosphate. Reaction R01641.
12) D-Ribose 5-phosphate <=> D-Ribulose 5-phosphate (R01056, EC 5.3.1.6). Catalysed by ribose 5-phosphate isomerase A: rpiA (ABC766_26800).
13) From the product of step 11: D-Xylulose 5-phosphate <=> D-Ribulose 5-phosphate. D-Ribulose 5-phosphate <=> D-Xylulose 5-phosphate (R01529, EC 5.1.3.1). Catalysed by ribulose-phosphate 3-epimerase: rpe (ABC766_21545).
14) D-Ribulose 5-phosphate <=> D-Ribulose 1,5-bisphosphate. Reaction R01523.

## Further reactions
Acetyl-CoA <=> Malonyl-CoA. ATP + Acetyl-CoA + HCO3- <=> ADP + Orthophosphate + Malonyl-CoA (R00742, EC 6.4.1.2). Catalysed by acetyl-CoA carboxylase, biotin carboxylase subunit: accC (ABC766_26770); acetyl-CoA carboxylase carboxyl transferase subunit beta: accD (ABC766_22435); acetyl-CoA carboxylase biotin carboxyl carrier protein: accB (ABC766_26775).
3-Hydroxypropionyl-CoA <=> Propenoyl-CoA. 3-Hydroxypropionyl-CoA <=> Propenoyl-CoA + H2O (R03045, EC 4.2.1.17). Catalysed by 3-hydroxyacyl-CoA dehydrogenase / enoyl-CoA hydratase / 3-hydroxybutyryl-CoA epimerase: ABC766_10945.
Propenoyl-CoA <=> Propanoyl-CoA. Propanoyl-CoA + NADP+ <=> Propenoyl-CoA + NADPH + H+ (R00919, EC 1.3.1.-). Catalysed by acrylyl-CoA reductase (NADPH): ABC766_07585.
(3S)-Citramalyl-CoA <=> Acetyl-CoA + Pyruvate (R00237, EC 4.1.3.25). Catalysed by malyl-CoA/(S)-citramalyl-CoA lyase: ABC766_21045.
Crotonoyl-CoA <=> (S)-3-Hydroxybutanoyl-CoA. (S)-3-Hydroxybutanoyl-CoA <=> Crotonoyl-CoA + H2O (R03026, EC 4.2.1.17). Catalysed by 3-hydroxyacyl-CoA dehydrogenase / enoyl-CoA hydratase / 3-hydroxybutyryl-CoA epimerase: ABC766_10945.
(S)-3-Hydroxybutanoyl-CoA <=> Acetoacetyl-CoA. (S)-3-Hydroxybutanoyl-CoA + NAD+ <=> Acetoacetyl-CoA + NADH + H+ (R01975, EC 1.1.1.35). Catalysed by 3-hydroxyacyl-CoA dehydrogenase / enoyl-CoA hydratase / 3-hydroxybutyryl-CoA epimerase: ABC766_10945; 3-hydroxyacyl-CoA dehydrogenase: ABC766_03800.
2-Hydroxy-2,4-pentadienoate <=> 4-Hydroxy-2-oxopentanoate. 2-Hydroxy-2,4-pentadienoate + H2O <=> 4-Hydroxy-2-oxopentanoate (R02601, EC 4.2.1.80). Catalysed by 2-oxopent-4-enoate/cis-2-oxohex-4-enoate hydratase: ABC766_18390.
2-Hydroxy-cis-hex-2,4-dienoate <=> 4-Hydroxy-2-oxohexanoic acid. 2-Hydroxy-cis-hex-2,4-dienoate + H2O <=> 4-Hydroxy-2-oxohexanoic acid (R05864, EC 4.2.1.132). Catalysed by 2-oxopent-4-enoate/cis-2-oxohex-4-enoate hydratase: ABC766_18390.
Oxaloacetate + Acetyl-CoA <=> Citrate. Citrate + CoA <=> Acetyl-CoA + H2O + Oxaloacetate (R00351, EC 2.3.3.1). Catalysed by citrate synthase: gltA (ABC766_30235).
Isocitrate <=> Oxalosuccinate. Isocitrate + NADP+ <=> Oxalosuccinate + NADPH + H+ (R01899, EC 1.1.1.42). Catalysed by isocitrate dehydrogenase: ABC766_10995.
Oxalosuccinate <=> 2-Oxoglutarate. Oxalosuccinate <=> 2-Oxoglutarate + CO2 (R00268, EC 1.1.1.42). Catalysed by isocitrate dehydrogenase: ABC766_10995.
2-Oxoglutarate <=> L-Glutamate. L-Glutamate + NADP+ + H2O <=> 2-Oxoglutarate + Ammonia + NADPH + H+ (R00248, EC 1.4.1.13). Catalysed by glutamate synthase (NADPH) large chain: gltB (ABC766_10805).
trans-Cinnamate <=> cis-3-(3-Carboxyethenyl)-3,5-cyclohexadiene-1,2-diol. trans-Cinnamate + Oxygen + NADH + H+ <=> cis-3-(3-Carboxyethenyl)-3,5-cyclohexadiene-1,2-diol + NAD+ (R06783, EC 1.14.12.19). Catalysed by 3-phenylpropionate/trans-cinnamate dioxygenase ferredoxin component: ABC766_23110.
5-Carboxy-2-pentenoyl-CoA <=> (3S)-3-Hydroxyadipyl-CoA. 5-Carboxy-2-pentenoyl-CoA + H2O <=> (3S)-3-Hydroxyadipyl-CoA (R06942, EC 4.2.1.17). Catalysed by 3-hydroxyacyl-CoA dehydrogenase / enoyl-CoA hydratase / 3-hydroxybutyryl-CoA epimerase: ABC766_10945.
(3S)-3-Hydroxyadipyl-CoA <=> 3-Oxoadipyl-CoA. (3S)-3-Hydroxyadipyl-CoA + NAD+ <=> 3-Oxoadipyl-CoA + NADH + H+ (R06941, EC 1.1.1.35). Catalysed by 3-hydroxyacyl-CoA dehydrogenase / enoyl-CoA hydratase / 3-hydroxybutyryl-CoA epimerase: ABC766_10945.
Formylmethanofuran <=> 5-Formyl-5,6,7,8-tetrahydromethanopterin. Formylmethanofuran + 5,6,7,8-Tetrahydromethanopterin <=> Methanofuran + 5-Formyl-5,6,7,8-tetrahydromethanopterin (R03390, EC 2.3.1.101). Catalysed by formylmethanofuran--tetrahydromethanopterin N-formyltransferase: fhcD (ABC766_06655).
5-Formyl-5,6,7,8-tetrahydromethanopterin <=> 5,10-Methenyltetrahydromethanopterin. 5,10-Methenyltetrahydromethanopterin + H2O <=> 5-Formyl-5,6,7,8-tetrahydromethanopterin + H+ (R03464, EC 3.5.4.27). Catalysed by methenyltetrahydromethanopterin cyclohydrolase: mch (ABC766_06625).
Acetyl phosphate <=> Acetyl-CoA. Acetyl-CoA + Orthophosphate <=> CoA + Acetyl phosphate (R00230, EC 2.3.1.8). Catalysed by phosphate acetyltransferase: ABC766_19005.
Formate + Tetrahydrofolate <=> 10-Formyltetrahydrofolate. Tetrahydrofolate + Formate + ATP <=> ADP + Orthophosphate + 10-Formyltetrahydrofolate (R00943, EC 6.3.4.3). Catalysed by formate--tetrahydrofolate ligase: ABC766_18365.
5,10-Methylenetetrahydrofolate <=> 5-Methyltetrahydrofolate. 5-Methyltetrahydrofolate + NAD+ <=> 5,10-Methylenetetrahydrofolate + NADH + H+ (R07168, EC 1.5.1.54). Catalysed by methylenetetrahydrofolate reductase (NADH): metF (ABC766_29215).
(2R)-3-Sulfolactate <=> 3-Sulfopyruvate. (2R)-3-Sulfolactate + NAD+ <=> 3-Sulfopyruvate + NADH + H+ (R07136, EC 1.1.1.37). Catalysed by malate dehydrogenase: mdh.
Oxaloacetate <=> Phosphoenolpyruvate. ATP + Oxaloacetate <=> ADP + Phosphoenolpyruvate + CO2 (R00341, EC 4.1.1.49). Catalysed by phosphoenolpyruvate carboxykinase (ATP): ABC766_23770.
2-Oxo-2,3-dihydrofuran-5-acetate <=> 3-Oxoadipate. 2-Oxo-2,3-dihydrofuran-5-acetate + H2O <=> 3-Oxoadipate (R02991, EC 3.1.1.24). Catalysed by 3-oxoadipate enol-lactonase: pcaD (ABC766_21300).
3-(Methylthio)propanoyl-CoA <=> 3-(Methylthio)acryloyl-CoA. 3-(Methylthio)propanoyl-CoA + Acceptor <=> 3-(Methylthio)acryloyl-CoA + Reduced acceptor (R11130, EC 1.3.99.41). Catalysed by 3-(methylsulfanyl)propanoyl-CoA dehydrogenase: ABC766_22980.
Thiosulfate <=> Tetrathionate. 2 Thiosulfate + 2 Ferricytochrome c <=> Tetrathionate + 2 Ferrocytochrome c (R00029, EC 1.8.2.2). Catalysed by thiosulfate dehydrogenase: ABC766_07440.
Thiosulfate <=> Sulfate. Thiosulfate + 5 H2O + 8 Ferricytochrome c <=> 2 Sulfate + 8 Ferrocytochrome c + 10 H+ (R10151). Catalysed by L-cysteine S-thiosulfotransferase: soxA (ABC766_07345); L-cysteine S-thiosulfotransferase: soxX (ABC766_07360); sulfane dehydrogenase subunit SoxC: soxC (ABC766_07335); sulfur-oxidizing protein SoxZ: soxZ (ABC766_07350).
(Z)-But-2-ene-1,2,3-tricarboxylate <=> (2S,3R)-3-Hydroxybutane-1,2,3-tricarboxylate. (2S,3R)-3-Hydroxybutane-1,2,3-tricarboxylate <=> (Z)-But-2-ene-1,2,3-tricarboxylate + H2O (R04425, EC 4.2.1.99). Catalysed by aconitate hydratase A / 2-methylisocitrate dehydratase: acnA.
(S)-Malate <=> Oxaloacetate. (S)-Malate + Quinone <=> Oxaloacetate + Hydroquinone (R00361, EC 1.1.5.4). Catalysed by malate dehydrogenase (quinone): mqo (ABC766_08235), mqo (ABC766_14490).
Acetaldehyde <=> Acetate. Acetaldehyde + NADP+ + H2O <=> Acetate + NADPH + H+ (R00711, EC 1.2.1.-). Catalysed by aldehyde dehydrogenase: adh (ABC766_09945).
Glycolate <=> Glyoxylate. Glycolate + Oxygen <=> Glyoxylate + Hydrogen peroxide (R00475, EC 1.1.3.15). Catalysed by glycolate dehydrogenase iron-sulfur subunit: glcF (ABC766_15250).
Glycolate <=> Glyoxylate. Glycolate + Acceptor <=> Glyoxylate + Reduced acceptor (R00476, EC 1.1.99.14). Catalysed by glycolate dehydrogenase iron-sulfur subunit: glcF.
Pyruvate <=> Phosphoenolpyruvate. ATP + Pyruvate <=> ADP + Phosphoenolpyruvate (R00200, EC 2.7.1.40). Catalysed by pyruvate kinase: pyk (ABC766_10050), pyk (ABC766_22555).
Pyruvate <=> Acetyl-CoA. Pyruvate + CoA + NAD+ <=> Acetyl-CoA + CO2 + NADH + H+ (R00209, EC 1.2.1.104). Catalysed by pyruvate dehydrogenase E1 component subunit alpha: pdhA (ABC766_04150); pyruvate dehydrogenase E1 component: mdeB (ABC766_11370); dihydrolipoyl dehydrogenase: ABC766_20740; pyruvate dehydrogenase E2 component (dihydrolipoyllysine-residue acetyltransferase): ABC766_04130.
Pyruvate + Succinate semialdehyde <=> 2,4-Dihydroxyhept-2-enedioate. Succinate semialdehyde + Pyruvate <=> 2,4-Dihydroxyhept-2-enedioate (R01647, EC 4.1.2.52). Catalysed by 4-hydroxy-2-oxoheptanedioate aldolase: ABC766_05455.
L-Glutamate <=> L-Glutamine. 2 L-Glutamate + NADP+ <=> L-Glutamine + 2-Oxoglutarate + NADPH + H+ (R00114, EC 1.4.1.13). Catalysed by glutamate synthase (NADPH) large chain: gltB.
2-Oxoglutarate <=> Succinyl-CoA. 2-Oxoglutarate + CoA + NAD+ <=> Succinyl-CoA + CO2 + NADH + H+ (R08549, EC 1.2.1.105). Catalysed by dihydrolipoyl dehydrogenase: ABC766_20740; 2-oxoglutarate dehydrogenase E2 component (dihydrolipoamide succinyltransferase): odhB (ABC766_04470).
5-Aminolevulinate <=> Porphobilinogen. 2 5-Aminolevulinate <=> Porphobilinogen + 2 H2O (R00036, EC 4.2.1.24). Catalysed by porphobilinogen synthase: hemB (ABC766_11265).
Porphobilinogen <=> Hydroxymethylbilane. 4 Porphobilinogen + H2O <=> Hydroxymethylbilane + 4 Ammonia (R00084, EC 2.5.1.61). Catalysed by hydroxymethylbilane synthase: hemC (ABC766_26110).
Uroporphyrinogen III <=> Precorrin 2. 2 S-Adenosyl-L-methionine + Uroporphyrinogen III <=> 2 S-Adenosyl-L-homocysteine + Precorrin 2 (R03194, EC 2.1.1.107). Catalysed by uroporphyrin-III C-methyltransferase / precorrin-2 dehydrogenase / sirohydrochlorin ferrochelatase: cysG (ABC766_28330).
Precorrin 2 <=> Sirohydrochlorin. Precorrin 2 + NAD+ <=> Sirohydrochlorin + NADH + H+ (R03947, EC 1.3.1.76). Catalysed by uroporphyrin-III C-methyltransferase / precorrin-2 dehydrogenase / sirohydrochlorin ferrochelatase: cysG.
D-Fructose 6-phosphate <=> D-Erythrose 4-phosphate. D-Fructose 6-phosphate + Orthophosphate <=> Acetyl phosphate + D-Erythrose 4-phosphate + H2O (R00761, EC 4.1.2.22). Catalysed by xylulose-5-phosphate/fructose-6-phosphate phosphoketolase: ABC766_19135.
L-Serine <=> O-Acetyl-L-serine. L-Serine + Acetyl-CoA <=> O-Acetyl-L-serine + CoA (R00586, EC 2.3.1.30). Catalysed by serine O-acetyltransferase: ABC766_12030.
L-Serine <=> 5,10-Methylenetetrahydromethanopterin. L-Serine + 5,6,7,8-Tetrahydromethanopterin <=> 5,10-Methylenetetrahydromethanopterin + Glycine + H2O (R09099, EC 2.1.2.1). Catalysed by glycine hydroxymethyltransferase: glyA.
2-Phospho-D-glycerate <=> 3-Phospho-D-glycerate (R01518, EC 5.4.2.12). Catalysed by 2,3-bisphosphoglycerate-independent phosphoglycerate mutase: gpmI (ABC766_15615), gpmI (ABC766_33020).
4-Maleylacetoacetate <=> 4-Fumarylacetoacetate (R03181, EC 5.2.1.2). Catalysed by maleylacetoacetate isomerase: maiA (ABC766_20965).
3-Fumarylpyruvate <=> Fumarate + Pyruvate. 3-Fumarylpyruvate + H2O <=> Fumarate + Pyruvate (R01085, EC 3.7.1.20). Catalysed by fumarylpyruvate hydrolase: ABC766_24245.
Formate <=> CO2. Formate + NAD+ <=> H+ + CO2 + NADH (R00519, EC 1.17.1.9). Catalysed by formate dehydrogenase major subunit: fdnG (ABC766_03645), fdhF (ABC766_13865); formate dehydrogenase subunit gamma: ABC766_13875.
S-Formylglutathione <=> Formate. S-Formylglutathione + H2O <=> Formate + Glutathione (R00527, EC 3.1.2.12). Catalysed by S-formylglutathione hydrolase: fghA (ABC766_09325).
Formaldehyde <=> 5,10-Methylenetetrahydromethanopterin. 5,6,7,8-Tetrahydromethanopterin + Formaldehyde <=> 5,10-Methylenetetrahydromethanopterin + H2O (R08058, EC 4.2.1.147). Catalysed by 5,6,7,8-tetrahydromethanopterin hydro-lyase: fae (ABC766_30405).
3-Hydroxypimeloyl-CoA <=> 3-Oxopimeloyl-CoA. 3-Hydroxypimeloyl-CoA + NAD+ <=> 3-Oxopimeloyl-CoA + NADH + H+ (R05305, EC 1.1.1.35). Catalysed by 3-hydroxyacyl-CoA dehydrogenase / enoyl-CoA hydratase / 3-hydroxybutyryl-CoA epimerase: ABC766_10945; 3-hydroxyacyl-CoA dehydrogenase: ABC766_03800.
Xanthine <=> Urate. Xanthine + NAD+ + H2O <=> Urate + NADH + H+ (R02103, EC 1.17.1.4). Catalysed by xanthine dehydrogenase YagR molybdenum-binding subunit: ABC766_12120.
Urate <=> 5-Hydroxyisourate. Urate + Oxygen + H2O <=> 5-Hydroxyisourate + Hydrogen peroxide (R02106, EC 1.7.3.3). Catalysed by urate oxidase: pucL (ABC766_09690).
Urea <=> HCO3- + Ammonia. Urea + 2 H2O <=> HCO3- + 2 Ammonia (R13420, EC 3.5.1.5). Catalysed by urease subunit alpha: ureC (ABC766_25990).
(S)-Ureidoglycine <=> (S)-Ureidoglycolate. (S)-Ureidoglycine + H2O <=> (S)-Ureidoglycolate + Ammonia (R05554, EC 3.5.3.26). Catalysed by (S)-ureidoglycine aminohydrolase: ABC766_25275.
(S)-Allantoin <=> (R)(-)-Allantoin (R03925, EC 5.1.99.3). Catalysed by allantoin racemase: ABC766_02795, ABC766_13170.
1,3,7-Trimethyluric acid <=> 3,6,8-Trimethylallantoin. 1,3,7-Trimethyluric acid + Oxygen + 2 H2O <=> 3,6,8-Trimethylallantoin + CO2 + Hydrogen peroxide (R07981, EC 1.7.3.3). Catalysed by urate oxidase: pucL.
Acrylic acid <=> Propenoyl-CoA. Acetyl-CoA + Acrylic acid <=> Acetate + Propenoyl-CoA (R05509, EC 2.8.3.12). Catalysed by glutaconate CoA-transferase, subunit A: ABC766_08055; glutaconate CoA-transferase, subunit B: ABC766_08060.
Acrylamide <=> Acrylonitrile. Acrylamide <=> Acrylonitrile + H2O (R05379, EC 4.2.1.84). Catalysed by nitrile hydratase subunit alpha: nthA (ABC766_04570); nitrile hydratase subunit beta: nthB (ABC766_04565).
O-Succinyl-L-homoserine + Hydrogen sulfide <=> L-Homocysteine + Succinate (R01288, EC 2.5.1.48). Catalysed by cystathionine gamma-synthase: ABC766_13370.
Thiosulfate <=> Sulfite. Thiosulfate + Cyanide ion <=> Sulfite + Thiocyanate (R01931, EC 2.8.1.1). Catalysed by thiosulfate/3-mercaptopyruvate sulfurtransferase: sseA (ABC766_20385).
D-Glucose 1-phosphate <=> UDP-glucose. UTP + D-Glucose 1-phosphate <=> Diphosphate + UDP-glucose (R00289, EC 2.7.7.9). Catalysed by UTP--glucose-1-phosphate uridylyltransferase: galU (ABC766_10780).
O-Phospho-L-serine <=> L-Serine. O-Phospho-L-serine + H2O <=> L-Serine + Orthophosphate (R00582, EC 3.1.3.3). Catalysed by phosphoserine phosphatase: serB (ABC766_15890).
Ethanol <=> Acetaldehyde. Ethanol + NAD+ <=> Acetaldehyde + NADH + H+ (R00754, EC 1.1.1.1). Catalysed by alcohol dehydrogenase, propanol-preferring: ABC766_19120.
D-Fructose 1-phosphate <=> Glycerone phosphate. D-Fructose 1-phosphate <=> Glycerone phosphate + D-Glyceraldehyde (R02568, EC 4.1.2.13). Catalysed by fructose-bisphosphate aldolase, class II: fba.
alpha-D-Glucose <=> beta-D-Glucose (R01602, EC 5.1.3.3). Catalysed by aldose 1-epimerase: ABC766_18160.
beta-D-Glucose <=> D-Glucono-1,5-lactone. beta-D-Glucose + NAD+ <=> D-Glucono-1,5-lactone + NADH + H+ (R01520, EC 1.1.1.47). Catalysed by glucose 1-dehydrogenase: ABC766_31575.
D-Glucono-1,5-lactone <=> D-Gluconic acid. D-Glucono-1,5-lactone + H2O <=> D-Gluconic acid (R01519, EC 3.1.1.17). Catalysed by gluconolactonase: ABC766_12225, ABC766_12345.
beta-D-Glucose <=> D-Glucono-1,5-lactone. beta-D-Glucose + NADP+ <=> D-Glucono-1,5-lactone + NADPH + H+ (R01521, EC 1.1.1.47). Catalysed by glucose 1-dehydrogenase: ABC766_31575.
L-Homoserine <=> O-Phospho-L-homoserine. ATP + L-Homoserine <=> ADP + O-Phospho-L-homoserine (R01771, EC 2.7.1.39). Catalysed by homoserine kinase type II: ABC766_17455.
L-Homoserine <=> O-Succinyl-L-homoserine. Succinyl-CoA + L-Homoserine <=> CoA + O-Succinyl-L-homoserine (R01777, EC 2.3.1.46). Catalysed by homoserine O-acetyltransferase/O-succinyltransferase: ABC766_14845.
epsilon-Caprolactone <=> 6-Hydroxyhexanoic acid. epsilon-Caprolactone + H2O <=> 6-Hydroxyhexanoic acid (R03751, EC 3.1.1.17). Catalysed by gluconolactonase: ABC766_12225, ABC766_12345.
N-Succinyl-LL-2,6-diaminoheptanedioate <=> LL-2,6-Diaminoheptanedioate. N-Succinyl-LL-2,6-diaminoheptanedioate + H2O <=> Succinate + LL-2,6-Diaminoheptanedioate (R02734, EC 3.5.1.18). Catalysed by succinyl-diaminopimelate desuccinylase: dapE (ABC766_23745).
LL-2,6-Diaminoheptanedioate <=> meso-2,6-Diaminoheptanedioate (R02735, EC 5.1.1.7). Catalysed by diaminopimelate epimerase: dapF (ABC766_12760).
meso-2,6-Diaminoheptanedioate <=> L-Lysine. meso-2,6-Diaminoheptanedioate <=> L-Lysine + CO2 (R00451, EC 4.1.1.20). Catalysed by diaminopimelate decarboxylase: lysA (ABC766_18885).
(2E)-5-Methylhexa-2,4-dienoyl-CoA <=> 3-Hydroxy-5-methylhex-4-enoyl-CoA. (2E)-5-Methylhexa-2,4-dienoyl-CoA + H2O <=> 3-Hydroxy-5-methylhex-4-enoyl-CoA (R08093, EC 4.2.1.17). Catalysed by 3-hydroxyacyl-CoA dehydrogenase / enoyl-CoA hydratase / 3-hydroxybutyryl-CoA epimerase: ABC766_10945.
3-Hydroxy-5-methylhex-4-enoyl-CoA <=> 5-Methyl-3-oxo-4-hexenoyl-CoA. 3-Hydroxy-5-methylhex-4-enoyl-CoA + NAD+ <=> 5-Methyl-3-oxo-4-hexenoyl-CoA + NADH + H+ (R08094, EC 1.1.1.35). Catalysed by 3-hydroxyacyl-CoA dehydrogenase / enoyl-CoA hydratase / 3-hydroxybutyryl-CoA epimerase: ABC766_10945.
2,3,4,5-Tetrahydrodipicolinate <=> (2S,4S)-4-Hydroxy-2,3,4,5-tetrahydrodipicolinate. 2,3,4,5-Tetrahydrodipicolinate + NAD+ + H2O <=> (2S,4S)-4-Hydroxy-2,3,4,5-tetrahydrodipicolinate + NADH + H+ (R04198, EC 1.17.1.8). Catalysed by 4-hydroxy-tetrahydrodipicolinate reductase: dapB (ABC766_10405).
2,3,4,5-Tetrahydrodipicolinate <=> (2S,4S)-4-Hydroxy-2,3,4,5-tetrahydrodipicolinate. 2,3,4,5-Tetrahydrodipicolinate + NADP+ + H2O <=> (2S,4S)-4-Hydroxy-2,3,4,5-tetrahydrodipicolinate + NADPH + H+ (R04199, EC 1.17.1.8). Catalysed by 4-hydroxy-tetrahydrodipicolinate reductase: dapB.
2,3,4,5-Tetrahydrodipicolinate <=> N-Succinyl-2-L-amino-6-oxoheptanedioate. Succinyl-CoA + 2,3,4,5-Tetrahydrodipicolinate + H2O <=> CoA + N-Succinyl-2-L-amino-6-oxoheptanedioate (R04365, EC 2.3.1.117). Catalysed by 2,3,4,5-tetrahydropyridine-2,6-dicarboxylate N-succinyltransferase: dapD (ABC766_18215).
trans-3-Chloro-2-propene-1-ol <=> trans-3-Chloroallyl aldehyde. trans-3-Chloro-2-propene-1-ol + NAD+ <=> trans-3-Chloroallyl aldehyde + NADH + H+ (R05233, EC 1.1.1.1). Catalysed by alcohol dehydrogenase, propanol-preferring: ABC766_19120.
cis-3-Chloro-2-propene-1-ol <=> cis-3-Chloroallyl aldehyde. cis-3-Chloro-2-propene-1-ol + NAD+ <=> cis-3-Chloroallyl aldehyde + NADH + H+ (R05234, EC 1.1.1.1). Catalysed by alcohol dehydrogenase, propanol-preferring: ABC766_19120.
Phenylpropanoate <=> cis-3-(Carboxy-ethyl)-3,5-cyclo-hexadiene-1,2-diol. Phenylpropanoate + Oxygen + NADH + H+ <=> cis-3-(Carboxy-ethyl)-3,5-cyclo-hexadiene-1,2-diol + NAD+ (R06782, EC 1.14.12.19). Catalysed by 3-phenylpropionate/trans-cinnamate dioxygenase ferredoxin component: ABC766_23110.
Lactoyl-CoA <=> (S)-Lactate. Lactoyl-CoA + Acetate <=> (S)-Lactate + Acetyl-CoA (R05508, EC 2.8.3.1). Catalysed by propionate CoA-transferase: ABC766_08220.
Urea-1-carboxylate <=> CO2. Urea-1-carboxylate + H2O <=> 2 CO2 + 2 Ammonia (R00005, EC 3.5.1.54). Catalysed by allophanate hydrolase: atzF (ABC766_14875).
1-Hydroxymethylnaphthalene <=> 1-Naphthaldehyde. 1-Hydroxymethylnaphthalene + NAD+ <=> 1-Naphthaldehyde + NADH + H+ (R06917, EC 1.1.1.1). Catalysed by alcohol dehydrogenase, propanol-preferring: ABC766_19120.
(2-Naphthyl)methanol <=> 2-Naphthaldehyde. (2-Naphthyl)methanol + NAD+ <=> 2-Naphthaldehyde + NADH + H+ (R06927, EC 1.1.1.1). Catalysed by alcohol dehydrogenase, propanol-preferring: ABC766_19120.
Phenylacetonitrile <=> 2-Phenylacetamide. Phenylacetonitrile + H2O <=> 2-Phenylacetamide (R07854, EC 4.2.1.84). Catalysed by nitrile hydratase subunit alpha: nthA; nitrile hydratase subunit beta: nthB.
Bromoxynil <=> 3,5-Dibromo-4-hydroxybenzamide. Bromoxynil + H2O <=> 3,5-Dibromo-4-hydroxybenzamide (R07780, EC 4.2.1.84). Catalysed by nitrile hydratase subunit alpha: nthA; nitrile hydratase subunit beta: nthB.
Benzonitrile <=> Benzamide. Benzonitrile + H2O <=> Benzamide (R05596, EC 4.2.1.84). Catalysed by nitrile hydratase subunit alpha: nthA; nitrile hydratase subunit beta: nthB.

## Other genes on the map
sfnG (ABC766_10860): dimethylsulfone monooxygenase [K17228; EC 1.14.14.35]

Name of this pathway: Microbial metabolism in diverse environments - Methylobacterium fujisawaense
KEGG pathway mfuj01120
Class: Pathway map

## Modules complete in this genome
Formaldehyde assimilation, serine pathway (M00346)
Pentose phosphate pathway, oxidative phase, glucose-6P => ribulose-5P (M00006)
Pentose phosphate pathway, non-oxidative phase, fructose-6P => ribose-5P (M00007)
Entner-Doudoroff pathway, glucose-6P => glyceraldehyde-3P + pyruvate (M00008)
Assimilatory sulfate reduction, sulfate => H2S (M00176)
Sulfur oxidation, SOX system, thiosulfate => sulfate (M00595)
Phosphate acetyltransferase-acetate kinase pathway, acetyl-CoA => acetate (M00579)
CAM (Crassulacean acid metabolism), dark (M00168)
CAM (Crassulacean acid metabolism), light (M00169)
